Cardiolipin Biosynthesis CL(11:0/i-14:0/17:0/19:0) (SMP0187590)

Organism: Homo sapiens
Category: Metabolite Pathway / Metabolic

Description
Cardiolipin (CL) is an important component of the inner mitochondrial membrane where it constitutes about 20% of the total lipid composition. It is essential for the optimal function of numerous enzymes that are involved in mitochondrial energy metabolism (Wikipedia). Cardiolipin biosynthesis occurs mainly in the mitochondria, but there also exists an alternative synthesis route for CDP-diacylglycerol that takes place in the endoplasmic reticulum. This second route may supplement this pathway. All membrane-localized enzymes are coloured dark green in the image. First, dihydroxyacetone phosphate (or glycerone phosphate) from glycolysis is used by the cytosolic enzyme glycerol-3-phosphate dehydrogenase [NAD(+)] to synthesize sn-glycerol 3-phosphate. Second, the mitochondrial outer membrane enzyme glycerol-3-phosphate acyltransferase esterifies an acyl-group to the sn-1 position of sn-glycerol 3-phosphate to form 1-acyl-sn-glycerol 3-phosphate (lysophosphatidic acid or LPA). Third, the enzyme 1-acyl-sn-glycerol-3-phosphate acyltransferase converts LPA into phosphatidic acid (PA or 1,2-diacyl-sn-glycerol 3-phosphate) by esterifying an acyl-group to the sn-2 position of the glycerol backbone. PA is then transferred to the inner mitochondrial membrane to continue cardiolipin synthesis. Fourth, magnesium-dependent phosphatidate cytidylyltransferase catalyzes the conversion of PA into CDP-diacylglycerol. Fifth, CDP-diacylglycerol--glycerol-3-phosphate 3-phosphatidyltransferase synthesizes phosphatidylglycerophosphate (PGP). Sixth, phosphatidylglycerophosphatase and protein-tyrosine phosphatase dephosphorylates PGP to form phosphatidylglycerol (PG). Last, cardiolipin synthase catalyzes the synthesis of cardiolipin by transferring a phosphatidyl group from a second CDP-diacylglycerol to PG. It requires a divalent metal cation cofactor.

References
PMID 16678169, PMID 21173190, PMID 22409430, PMID 18238778, PMID 16460752, PMID 24549054, PMID 7772607, PMID 14702039, PMID 17974005